N-Glycan biosynthesis in Paenibacillus polymyxa (strain E681)
Subsystem of Path2Models BMID000000141863, a genome-scale metabolic model of Paenibacillus polymyxa (strain E681). It holds 1 reaction and 1 gene.
The model assigns no subsystems; reactions are grouped by the KEGG pathway of their KEGG reaction, so a group may be only a fragment of its pathway. Arrows are two-way because the pipeline did not curate directions.

- H(+) + GDP-alpha-D-mannose + Dolichyl phosphate <-> Dolichyl phosphate D-mannose + GDP(2-) in the intracellular. GDPmannose:dolichyl-phosphate O-beta-D-mannosyltransferase (EC 2.4.1.83), encoded by PPE_00327. KEGG R01009.